Purine synthesis in Prevotella intermedia 17
Subsystem of AGORA 1.03 Prevotella intermedia 17, a genome-scale metabolic model of Prevotella intermedia 17. It holds 11 reactions and 9 genes.

1. adenylsuccinate lyase (ADSL1r), EC 4.3.2.2
   N6-(1,2-Dicarboxyethyl)-AMP <-> AMP + Fumarate  (cytosol)
   Genes: 246198.10.peg.1533

2. adenylosuccinate lyase (ADSL2r), EC 4.3.2.2
   (S)-2-[5-Amino-1-(5-phospho-D-ribosyl)imidazole-4-carboxamido]succinate <-> 5-Amino-1-(5-Phospho-D-ribosyl)imidazole-4-carboxamide + Fumarate  (cytosol)
   Genes: 246198.10.peg.1533

3. Phosphoribosylaminoimidazolecarboxamide Formyltransferase (AICART), EC 2.1.2.3
   10-Formyltetrahydrofolate + 5-Amino-1-(5-Phospho-D-ribosyl)imidazole-4-carboxamide <-> 5-Formamido-1-(5-phospho-D-ribosyl)imidazole-4-carboxamide + 5,6,7,8-Tetrahydrofolate  (cytosol)
   Genes: 246198.10.peg.2425

4. IMP Cyclohydrolase (IMPC), EC 2.1.2.3, 3.5.4.10
   H2O + IMP <-> 5-Formamido-1-(5-phospho-D-ribosyl)imidazole-4-carboxamide  (cytosol)
   Genes: 246198.10.peg.2425

5. Glutamine Phosphoribosyldiphosphate Amidotransferase (GLUPRT), EC 2.4.2.14
   L-glutamine + H2O + 5-Phospho-alpha-D-ribose 1-diphosphate -> L-glutamate(1-) + Diphosphate + 5-Phospho-beta-D-ribosylamine  (cytosol)
   Genes: 246198.10.peg.1769

6. phosphoribosylglycinamide synthetase (PRAGS)
   ATP + Glycine + 5-Phospho-beta-D-ribosylamine -> ADP + N1-(5-Phospho-D-ribosyl)glycinamide + H+ + phosphate  (cytosol)
   Genes: 246198.10.peg.465

7. phosphoribosylglycinamide formyltransferase, irreversible (GARFTi)
   10-Formyltetrahydrofolate + N1-(5-Phospho-D-ribosyl)glycinamide -> N2-Formyl-N1-(5-phospho-D-ribosyl)glycinamide + H+ + 5,6,7,8-Tetrahydrofolate  (cytosol)
   Genes: 246198.10.peg.1569

8. Phosphoribosylformylglycinamidine Synthase (PRFGS), EC 6.3.5.3
   ATP + N2-Formyl-N1-(5-phospho-D-ribosyl)glycinamide + L-glutamine + H2O -> ADP + 2-(Formamido)-N1-(5-phospho-D-ribosyl)acetamidine + L-glutamate(1-) + H+ + phosphate  (cytosol)
   Genes: 246198.10.peg.768

9. phosphoribosylaminoimidazole synthase (PRAIS), EC 6.3.3.1
   ATP + 2-(Formamido)-N1-(5-phospho-D-ribosyl)acetamidine -> ADP + 5-amino-1-(5-phospho-D-ribosyl)imidazole + 2 H+ + phosphate  (cytosol)
   Genes: 246198.10.peg.2086

10. Phosphoribosylaminoimidazole carboxylase (AIRC4)
   5-amino-1-(5-phospho-D-ribosyl)imidazole + ATP + Bicarbonate -> 5-amino-1-(5-phospho-D-ribosyl)imidazole-4-carboxylate + ADP + H+ + phosphate  (cytosol)
   Genes: 246198.10.peg.1032

11. phosphoribosylaminoimidazolesuccinocarboxamide synthase (PRASCSi), EC 6.3.2.6
   5-amino-1-(5-phospho-D-ribosyl)imidazole-4-carboxylate + L-aspartate(1-) + ATP -> (S)-2-[5-Amino-1-(5-phospho-D-ribosyl)imidazole-4-carboxamido]succinate + ADP + H+ + phosphate  (cytosol)
   Genes: 246198.10.peg.2083

Genes: 246198.10.peg.1533, 246198.10.peg.2425, 246198.10.peg.1032, 246198.10.peg.1569, 246198.10.peg.1769, 246198.10.peg.465, 246198.10.peg.2086, 246198.10.peg.2083, 246198.10.peg.768